Pathway: Nucleotide metabolism - Dyadobacter pollutisoli
KEGG pathway dpf01232
Organism: Dyadobacter pollutisoli (Prokaryotes > Bacteria > Bacteroidota > Dyadobacter)
The steps and any description are KEGG's general ones. This genome's genes are matched to them by orthology.
Class: Pathway map

Deoxyribonucleotide biosynthesis, ADP/GDP/CDP/UDP => dATP/dGTP/dCTP/dUTP (module M00053, complete in this genome):
1. ADP => dADP. dADP + Thioredoxin disulfide + H2O <=> Thioredoxin + ADP (R02017, EC 1.17.4.1). Catalysed by ribonucleoside-diphosphate reductase alpha chain: ON006_22030, ON006_24065; ribonucleoside-diphosphate reductase beta chain: ON006_22155.
2. dADP <=> dATP. ATP + dADP <=> ADP + dATP (R01137, EC 2.7.4.6). Catalysed by nucleoside-diphosphate kinase: ON006_28565.
3. New starting compound: GDP => dGDP. dGDP + Thioredoxin disulfide + H2O <=> GDP + Thioredoxin (R02019, EC 1.17.4.1). Catalysed by ribonucleoside-diphosphate reductase alpha chain: ON006_22030, ON006_24065; ribonucleoside-diphosphate reductase beta chain: ON006_22155.
4. dGDP <=> dGTP. ATP + dGDP <=> ADP + dGTP (R01857, EC 2.7.4.6). Catalysed by nucleoside-diphosphate kinase: ON006_28565.
5. New starting compound: CDP => dCDP. dCDP + Thioredoxin disulfide + H2O <=> Thioredoxin + CDP (R02024, EC 1.17.4.1). Catalysed by ribonucleoside-diphosphate reductase alpha chain: ON006_22030, ON006_24065; ribonucleoside-diphosphate reductase beta chain: ON006_22155.
6. dCDP <=> dCTP. ATP + dCDP <=> ADP + dCTP (R02326, EC 2.7.4.6). Catalysed by nucleoside-diphosphate kinase: ON006_28565.
7. New starting compound: UDP <=> dUDP. dUDP + Thioredoxin disulfide + H2O <=> Thioredoxin + UDP (R02018, EC 1.17.4.1). Catalysed by ribonucleoside-diphosphate reductase alpha chain: ON006_22030, ON006_24065; ribonucleoside-diphosphate reductase beta chain: ON006_22155.
8. dUDP <=> dUTP. ATP + dUDP <=> ADP + dUTP (R02331, EC 2.7.4.6). Catalysed by nucleoside-diphosphate kinase: ON006_28565.

Guanine ribonucleotide biosynthesis, IMP => GDP,GTP (module M00050, complete in this genome):
1. IMP => Xanthosine 5'-phosphate. IMP + NAD+ + H2O <=> Xanthosine 5'-phosphate + NADH + H+ (R01130, EC 1.1.1.205). Catalysed by IMP dehydrogenase: guaB (ON006_28860).
2. Xanthosine 5'-phosphate => GMP. ATP + Xanthosine 5'-phosphate + Ammonia <=> AMP + Diphosphate + GMP (R01230, EC 6.3.5.2). Catalysed by GMP synthase (glutamine-hydrolysing): guaA (ON006_17805). Alternatively: ATP + Xanthosine 5'-phosphate + L-Glutamine + H2O <=> AMP + Diphosphate + GMP + L-Glutamate (R01231, EC 6.3.5.2). Catalysed by GMP synthase (glutamine-hydrolysing): guaA.
3. GMP <=> GDP. ATP + GMP <=> ADP + GDP (R00332, EC 2.7.4.8). Catalysed by guanylate kinase: gmk (ON006_25230).
4. GDP <=> GTP. ATP + GDP <=> ADP + GTP (R00330, EC 2.7.4.6). Catalysed by nucleoside-diphosphate kinase: ON006_28565.

Pyrimidine ribonucleotide biosynthesis, UMP => UDP/UTP,CDP/CTP (module M00052, complete in this genome):
1. UMP <=> UDP. ATP + UMP <=> ADP + UDP (R00158, EC 2.7.4.22). Catalysed by uridylate kinase: pyrH (ON006_20115).
2. UDP <=> UTP. ATP + UDP <=> ADP + UTP (R00156, EC 2.7.4.6). Catalysed by nucleoside-diphosphate kinase: ON006_28565.
3. UTP => CTP. ATP + UTP + Ammonia <=> ADP + Orthophosphate + CTP (R00571, EC 6.3.4.2). Catalysed by CTP synthase: ON006_10450. Alternatively: ATP + UTP + L-Glutamine + H2O <=> ADP + Orthophosphate + CTP + L-Glutamate (R00573, EC 6.3.4.2). Catalysed by CTP synthase: ON006_10450.
4. CTP <=> CDP. ATP + CDP <=> ADP + CTP (R00570, EC 2.7.4.6). Catalysed by nucleoside-diphosphate kinase: ON006_28565.

Adenine ribonucleotide degradation, AMP => Urate (module M00958, complete in this genome):
1. AMP => IMP. Reaction R00181. No gene is listed for this step.
2. IMP => Inosine. IMP + H2O <=> Inosine + Orthophosphate (R01126, EC 3.1.3.5). Catalysed by 5'-nucleotidase: ON006_07435; 5'/3'-nucleotidase: surE (ON006_07910), surE (ON006_08215).
3. From the substrate of step 1: AMP => Adenosine. AMP + H2O <=> Adenosine + Orthophosphate (R00183, EC 3.1.3.5). Catalysed by 5'-nucleotidase: ON006_07435; 5'/3'-nucleotidase: surE.
4. Adenosine => Inosine. Adenosine + H2O <=> Inosine + Ammonia (R01560, EC 3.5.4.4). Catalysed by purine-nucleoside/S-methyl-5'-thioadenosine phosphorylase / adenosine deaminase: pgeF (ON006_19645).
5. Inosine <=> Hypoxanthine. Inosine + Orthophosphate <=> Hypoxanthine + alpha-D-Ribose 1-phosphate (R01863, EC 2.4.2.1). Catalysed by purine-nucleoside/S-methyl-5'-thioadenosine phosphorylase / adenosine deaminase: pgeF.
6. Hypoxanthine => Xanthine. Hypoxanthine + NAD+ + H2O <=> Xanthine + NADH + H+ (R01768, EC 1.17.1.4). Catalysed by xanthine dehydrogenase YagR molybdenum-binding subunit: ON006_09310, ON006_11825, ON006_15385; xanthine dehydrogenase YagS FAD-binding subunit: ON006_09305, ON006_11830, ON006_15390; xanthine dehydrogenase YagT iron-sulfur-binding subunit: ON006_09300, ON006_11835, ON006_15395.
7. Xanthine => Urate. Xanthine + NAD+ + H2O <=> Urate + NADH + H+ (R02103, EC 1.17.1.4). Catalysed by xanthine dehydrogenase YagR molybdenum-binding subunit: ON006_09310, ON006_11825, ON006_15385; xanthine dehydrogenase YagS FAD-binding subunit: ON006_09305, ON006_11830, ON006_15390; xanthine dehydrogenase YagT iron-sulfur-binding subunit: ON006_09300, ON006_11835, ON006_15395.

Adenine ribonucleotide biosynthesis, IMP => ADP,ATP (module M00049, complete in this genome):
1. IMP => N6-(1,2-Dicarboxyethyl)-AMP. GTP + IMP + L-Aspartate <=> GDP + Orthophosphate + N6-(1,2-Dicarboxyethyl)-AMP (R01135, EC 6.3.4.4). Catalysed by adenylosuccinate synthase: ON006_29535.
2. N6-(1,2-Dicarboxyethyl)-AMP => AMP. N6-(1,2-Dicarboxyethyl)-AMP <=> Fumarate + AMP (R01083, EC 4.3.2.2). Catalysed by adenylosuccinate lyase: purB (ON006_24040).
3. AMP <=> ADP. ATP + AMP <=> 2 ADP (R00127, EC 2.7.4.3). Catalysed by adenylate kinase: ON006_26710.
4. ADP <=> ATP. ATP + NDP <=> ADP + Nucleoside triphosphate (R00331, EC 2.7.4.6). Catalysed by nucleoside-diphosphate kinase: ON006_28565.

Pyrimidine deoxyribonucleotide biosynthesis, UDP => dTTP (module M00938, partly present):
1. UDP <=> dUDP. Reaction R02018 (ON006_22030, ON006_24065, ON006_22155), as in step 7 of module M00053.
2. dUDP <=> dUTP. Reaction R02331 (ON006_28565), as in step 8 of module M00053.
3. dUTP => dUMP. Reaction R02100. No gene is listed for this step.
4. dUMP => dTMP. dUMP + 5,10-Methylenetetrahydrofolate <=> Dihydrofolate + dTMP (R02101, EC 2.1.1.45). Catalysed by thymidylate synthase: ON006_18575.
5. dTMP => dTDP. Reaction R02094. No gene is listed for this step.
6. dTDP <=> dTTP. ATP + dTDP <=> ADP + dTTP (R02093, EC 2.7.4.6). Catalysed by nucleoside-diphosphate kinase: ON006_28565.

Guanine ribonucleotide degradation, GMP => Urate (module M00959, partly present):
1. GMP => Guanosine. GMP + H2O <=> Guanosine + Orthophosphate (R01227, EC 3.1.3.5). Catalysed by 5'-nucleotidase: ON006_07435; 5'/3'-nucleotidase: surE.
2. Guanosine <=> Guanine. Guanosine + Orthophosphate <=> Guanine + alpha-D-Ribose 1-phosphate (R02147, EC 2.4.2.1). Catalysed by purine-nucleoside/S-methyl-5'-thioadenosine phosphorylase / adenosine deaminase: pgeF.
3. Guanine => Xanthine. Reaction R01676. No gene is listed for this step.
4. Xanthine => Urate. Reaction R02103 (ON006_09310, ON006_11825, ON006_15385, ON006_09305, ON006_11830, ON006_15390, ON006_09300, ON006_11835, ON006_15395), as in step 7 of module M00958.

Further reactions:
- AMP => Adenine. AMP + H2O <=> Adenine + D-Ribose 5-phosphate (R00182, EC 3.2.2.4). Catalysed by AMP nucleosidase: ON006_16305.
- Adenine => Hypoxanthine. Adenine + H2O <=> Hypoxanthine + Ammonia (R01244, EC 3.5.4.2). Catalysed by adenine deaminase: ade (ON006_02530).
- Hypoxanthine => IMP. IMP + Diphosphate <=> Hypoxanthine + 5-Phospho-alpha-D-ribose 1-diphosphate (R01132, EC 2.4.2.8). Catalysed by hypoxanthine phosphoribosyltransferase: hpt (ON006_24700).
- dGTP => Deoxyguanosine. dGTP + H2O <=> Deoxyguanosine + Triphosphate (R01856, EC 3.1.5.1). Catalysed by dGTPase: ON006_22345.
- dGMP => Deoxyguanosine. dGMP + H2O <=> Deoxyguanosine + Orthophosphate (R01968, EC 3.1.3.5). Catalysed by 5'-nucleotidase: ON006_07435; 5'/3'-nucleotidase: surE.
- Guanine => GMP. GMP + Diphosphate <=> Guanine + 5-Phospho-alpha-D-ribose 1-diphosphate (R01229, EC 2.4.2.8). Catalysed by hypoxanthine phosphoribosyltransferase: hpt.
- dGMP <=> dGDP. ATP + dGMP <=> ADP + dGDP (R02090, EC 2.7.4.8). Catalysed by guanylate kinase: gmk.
- Uracil => UMP. UMP + Diphosphate <=> Uracil + 5-Phospho-alpha-D-ribose 1-diphosphate (R00966, EC 2.4.2.9). Catalysed by uracil phosphoribosyltransferase: upp (ON006_25570); pyrimidine operon attenuation protein / uracil phosphoribosyltransferase: pyrR (ON006_17695), ON006_30235.
- UMP => Uridine. UMP + H2O <=> Uridine + Orthophosphate (R00963, EC 3.1.3.5). Catalysed by 5'-nucleotidase: ON006_07435; 5'/3'-nucleotidase: surE.
- Uridine => UMP. ATP + Uridine <=> ADP + UMP (R00964, EC 2.7.1.48). Catalysed by uridine kinase: ON006_29365.
- Uridine => UMP. GTP + Uridine <=> GDP + UMP (R00968, EC 2.7.1.48). Catalysed by uridine kinase: ON006_29365.
- Uridine => Uracil. Uridine + H2O <=> Uracil + D-Ribose (R01080, EC 3.2.2.3, 3.2.2.8). Catalysed by pyrimidine-specific ribonucleoside hydrolase: ON006_14135.
- CMP => Cytidine. CMP + H2O <=> Cytidine + Orthophosphate (R00511, EC 3.1.3.5). Catalysed by 5'-nucleotidase: ON006_07435; 5'/3'-nucleotidase: surE.
- Cytidine => CMP. ATP + Cytidine <=> ADP + CMP (R00513, EC 2.7.1.48). Catalysed by uridine kinase: ON006_29365.
- CMP <=> CDP. ATP + CMP <=> ADP + CDP (R00512, EC 2.7.4.25). Catalysed by CMP/dCMP kinase: cmk (ON006_02600).
- Cytidine => CMP. GTP + Cytidine <=> GDP + CMP (R00517, EC 2.7.1.48). Catalysed by uridine kinase: ON006_29365.
- Cytidine => Cytosine. Cytidine + H2O <=> Cytosine + D-Ribose (R02137, EC 3.2.2.8). Catalysed by pyrimidine-specific ribonucleoside hydrolase: ON006_14135.
- dCMP => dUMP. dCMP + H2O <=> dUMP + Ammonia (R01663, EC 3.5.4.12). Catalysed by dCMP deaminase: ON006_09935.
- dUMP => Deoxyuridine. dUMP + H2O <=> Deoxyuridine + Orthophosphate (R02102, EC 3.1.3.5). Catalysed by 5'-nucleotidase: ON006_07435; 5'/3'-nucleotidase: surE.
- Deoxyuridine => dUMP. ATP + Deoxyuridine <=> ADP + dUMP (R02099, EC 2.7.1.21). Catalysed by thymidine kinase: ON006_28640.
- dCMP => Deoxycytidine. dCMP + H2O <=> Deoxycytidine + Orthophosphate (R01664, EC 3.1.3.5). Catalysed by 5'-nucleotidase: ON006_07435; 5'/3'-nucleotidase: surE.
- Deoxycytidine => dCMP. ATP + Deoxycytidine <=> ADP + dCMP (R01666, EC 2.7.1.74). Catalysed by deoxyadenosine/deoxycytidine kinase: ON006_08230.
- dCMP <=> dCDP. ATP + dCMP <=> ADP + dCDP (R01665, EC 2.7.4.25). Catalysed by CMP/dCMP kinase: cmk.
- dTMP => Thymidine. dTMP + H2O <=> Thymidine + Orthophosphate (R01569, EC 3.1.3.5). Catalysed by 5'-nucleotidase: ON006_07435; 5'/3'-nucleotidase: surE.
- Thymidine => dTMP. ATP + Thymidine <=> ADP + dTMP (R01567, EC 2.7.1.21). Catalysed by thymidine kinase: ON006_28640.
- dTTP => dTMP. dTTP + H2O <=> dTMP + Diphosphate (R11323, EC 3.6.1.-). Catalysed by nucleoside triphosphate pyrophosphatase: ON006_16325.
- Adenosine <=> Adenine. Adenosine + Orthophosphate <=> Adenine + alpha-D-Ribose 1-phosphate (R01561, EC 2.4.2.1). Catalysed by purine-nucleoside/S-methyl-5'-thioadenosine phosphorylase / adenosine deaminase: pgeF.
- Xanthine => Xanthosine 5'-phosphate. Xanthosine 5'-phosphate + Diphosphate <=> Xanthine + 5-Phospho-alpha-D-ribose 1-diphosphate (R02142, EC 2.4.2.8). Catalysed by hypoxanthine phosphoribosyltransferase: hpt.
- Xanthosine 5'-phosphate => Xanthosine. Xanthosine 5'-phosphate + H2O <=> Xanthosine + Orthophosphate (R02719, EC 3.1.3.5). Catalysed by 5'-nucleotidase: ON006_07435; 5'/3'-nucleotidase: surE.
- UTP => UMP. UTP + H2O <=> UMP + Diphosphate (R00662, EC 3.6.1.-). Catalysed by nucleoside triphosphate pyrophosphatase: ON006_16325.
- CTP => CMP. CTP + H2O <=> CMP + Diphosphate (R00515, EC 3.6.1.-). Catalysed by nucleoside triphosphate pyrophosphatase: ON006_16325.
- XTP => Xanthosine 5'-phosphate. XTP + H2O <=> Xanthosine 5'-phosphate + Diphosphate (R02720, EC 3.6.1.66). Catalysed by XTP/dITP diphosphohydrolase: rdgB (ON006_28550).
- dIDP <=> dITP. ATP + dIDP <=> ADP + dITP (R03530, EC 2.7.4.6). Catalysed by nucleoside-diphosphate kinase: ON006_28565.
- dITP => 2'-Deoxyinosine 5'-phosphate. dITP + H2O <=> 2'-Deoxyinosine 5'-phosphate + Diphosphate (R03531, EC 3.6.1.66). Catalysed by XTP/dITP diphosphohydrolase: rdgB.
- 2'-Deoxyinosine 5'-phosphate => Deoxyinosine. 2'-Deoxyinosine 5'-phosphate + H2O <=> Deoxyinosine + Orthophosphate (R12958, EC 3.1.3.5). Catalysed by 5'-nucleotidase: ON006_07435; 5'/3'-nucleotidase: surE.
- IDP <=> ITP. ATP + IDP <=> ADP + ITP (R00722, EC 2.7.4.6). Catalysed by nucleoside-diphosphate kinase: ON006_28565.
- dAMP <=> dADP. ATP + dAMP <=> ADP + dADP (R01547, EC 2.7.4.3). Catalysed by adenylate kinase: ON006_26710.
- dAMP => Deoxyadenosine. dAMP + H2O <=> Deoxyadenosine + Orthophosphate (R02088, EC 3.1.3.5). Catalysed by 5'-nucleotidase: ON006_07435; 5'/3'-nucleotidase: surE.
- Deoxyadenosine => dAMP. ATP + Deoxyadenosine <=> ADP + dAMP (R02089, EC 2.7.1.76). Catalysed by deoxyadenosine/deoxycytidine kinase: ON006_08230.

Modules complete in this genome:
- Adenine ribonucleotide biosynthesis, IMP => ADP,ATP (M00049)
- Guanine ribonucleotide biosynthesis, IMP => GDP,GTP (M00050)
- Pyrimidine ribonucleotide biosynthesis, UMP => UDP/UTP,CDP/CTP (M00052)
- Deoxyribonucleotide biosynthesis, ADP/GDP/CDP/UDP => dATP/dGTP/dCTP/dUTP (M00053)
- Adenine ribonucleotide degradation, AMP => Urate (M00958)
